One subsystem of GCF_964248465.1 (pascalaldo/bigg_models_data), a genome-scale metabolic model of an organism or community that the file does not name: 19 reactions and 7 genes.
The model file names no subsystems; reactions are grouped by the subsystem or pathway that their identifiers have in BiGG, VMH, KEGG or MetaCyc, so a group may be only a fragment of its pathway.

1. DATP:uridine 5'-phosphotransferase, EC 2.7.1.48
   DATP + Uridine → DADP + H+ + UMP  (cytosol)
   Genes: CLOINNGCF_964248465_07065

2. DCMP deaminase, EC 3.5.4.12
   DCMP + H2O + H+ → DUMP + Ammonium  (cytosol)
   Genes: CLOINNGCF_964248465_00215 or CLOINNGCF_964248465_05940

3. DGTP:uridine 5'-phosphotransferase, EC 2.7.1.48
   DGTP + Uridine → DGDP + H+ + UMP  (cytosol)
   Genes: CLOINNGCF_964248465_07065

4. DTTP:uridine 5'-phosphotransferase, EC 2.7.1.48
   DTTP + Uridine → DTDP + H+ + UMP  (cytosol)
   Genes: CLOINNGCF_964248465_07065

5. Pyrimidine-nucleoside phosphorylase (cytosine), EC 2.4.2.2
   Cytosine + Alpha-D-Ribose 1-phosphate ⇌ Cytidine + Phosphate  (cytosol)
   Genes: CLOINNGCF_964248465_01215

6. DATP:cytidine 5'-phosphotransferase, EC 2.7.1.48
   Cytidine + DATP → CMP + DADP + H+  (cytosol)
   Genes: CLOINNGCF_964248465_07065

7. DCTP:cytidine 5'-phosphotransferase, EC 2.7.1.48
   Cytidine + DCTP → CMP + DCDP + H+  (cytosol)
   Genes: CLOINNGCF_964248465_07065

8. DGTP:cytidine 5'-phosphotransferase, EC 2.7.1.48
   Cytidine + DGTP → CMP + DGDP + H+  (cytosol)
   Genes: CLOINNGCF_964248465_07065

9. DTTP:cytidine 5'-phosphotransferase, EC 2.7.1.48
   Cytidine + DTTP → CMP + DTDP + H+  (cytosol)
   Genes: CLOINNGCF_964248465_07065

10. DUTP:cytidine 5'-phosphotransferase, EC 2.7.1.48
   Cytidine + DUTP ⇌ CMP + DUDP + H+  (cytosol)
   Genes: CLOINNGCF_964248465_07065

11. ITP:cytidine 5'-phosphotransferase, EC 2.7.1.48
   Cytidine + ITP → CMP + H+ + IDP  (cytosol)
   Genes: CLOINNGCF_964248465_07065 or CLOINNGCF_964248465_13895

12. Pyruvate kinase(5), EC 2.7.1.40
   H+ + IDP + Phosphoenolpyruvate → ITP + Pyruvate  (cytosol)
   Genes: CLOINNGCF_964248465_11740

13. Uridine kinase (ITP:Uridine), EC 2.7.1.48
   ITP + Uridine → H+ + IDP + UMP  (cytosol)
   Genes: CLOINNGCF_964248465_07065 or CLOINNGCF_964248465_13895

14. UTP:cytidine 5'-phosphotransferase, EC 2.7.1.48
   Cytidine + UTP → CMP + H+ + UDP  (cytosol)
   Genes: CLOINNGCF_964248465_07065

15. RNTR3_2
   CTP + Reduced FMN → DCTP + FMN C17H19N4O9P + H2O  (cytosol)
   Genes: CLOINNGCF_964248465_05205

16. DCTP:uridine 5'-phosphotransferase, EC 2.7.1.48
   DCTP + Uridine → DCDP + H+ + UMP  (cytosol)
   Genes: CLOINNGCF_964248465_07065

17. RNTR4_2
   Reduced FMN + UTP → DUTP + FMN C17H19N4O9P + H2O  (cytosol)
   Genes: CLOINNGCF_964248465_05205

18. DUTP:uridine 5'-phosphotransferase, EC 2.7.1.48
   DUTP + Uridine → DUDP + H+ + UMP  (cytosol)
   Genes: CLOINNGCF_964248465_07065

19. UTP:uridine 5'-phosphotransferase, EC 2.7.1.48
   Uridine + UTP → H+ + UDP + UMP  (cytosol)
   Genes: CLOINNGCF_964248465_07065

Subsystem: Pyrimidine metabolism